One subsystem of Leuconostoc_mesenteroides_subsp_cremoris_ATCC_19254 (opencobra/cobratoolbox), a genome-scale metabolic model of Leuconostoc mesenteroides: 5 reactions and 3 genes.

1. 4-hydroxythreonine-4-phosphate dehydrogenase
   proton + 2-Amino-3-oxo-4-phosphonooxybutyrate → carbon dioxide + 3-Amino-2-oxopropyl phosphate  (cytosol)

2. Erythrose 4-phosphate dehydrogenase, EC 1.2.1.72
   Water + Nicotinamide adenine dinucleotide + D-Erythrose 4-phosphate ⇌ 2 proton + Nicotinamide adenine dinucleotide - reduced + 4-Phospho-D-erythronate  (cytosol)
   Genes: 586220.3.peg.1430

3. O-Phospho-4-hydroxy-L-threonine:2-oxoglutarate aminotransferase, EC 2.6.1.52
   L-glutamate(1-) + 2-Oxo-3-hydroxy-4-phosphobutanoate ⇌ O-Phospho-4-hydroxy-L-threonine + 2-Oxoglutarate  (cytosol)
   Genes: 586220.3.peg.284

4. 4-Hydroxy-L-threonine synthase, EC 4.2.3, 4.2.3.1
   Water + O-Phospho-4-hydroxy-L-threonine → 4-Hydroxy-L-threonine + hydrogenphosphate  (cytosol)
   Genes: 586220.3.peg.910

5. pyridoxal kinase, EC 2.7.1.35
   ATP + Pyridoxal → proton + ADP + Pyridoxal 5'-phosphate  (cytosol)

Genes: 586220.3.peg.910, 586220.3.peg.1430, 586220.3.peg.284

Subsystem: Vitamin B6 metabolism